Cardiolipin Biosynthesis CL(22:5(4Z,7Z,10Z,13Z,16Z)/14:0/20:5(5Z,8Z,11Z,14Z,17Z)/20:5(5Z,8Z,11Z,14Z,17Z)) (SMP0229694)

Organism: Homo sapiens
Category: Metabolite Pathway / Metabolic

Reactions among these elements
1. Dihydroxyacetone phosphate + NADH => Glycerol 3-phosphate + NAD; catalysed by Glycerol-3-phosphate dehydrogenase [NAD(+)], cytoplasmic (GPD1)
2. Osbondoyl-CoA + Glycerol 3-phosphate => Coenzyme A + LysoPA(22:5(4Z,7Z,10Z,13Z,16Z)/0:0); catalysed by Glycerol-3-phosphate acyltransferase (GPAM)

Proteins
Glycerol-3-phosphate dehydrogenase [NAD(+)], cytoplasmic (GPD1, P21695); 1-Acyl-sn-glycerol-3-phosphate acyltransferase epsilon (AGPAT5, Q9NUQ2); Phosphatidate cytidylyltransferase 2 (CDS2, O95674); CDP-diacylglycerol--glycerol-3-phosphate 3-phosphatidyltransferase, mitochondrial (PGS1, Q32NB8); Phosphatidylglycerophosphatase and protein-tyrosine phosphatase 1 (PTPMT1, Q8WUK0); Cardiolipin synthase (CRLS1, Q9UJA2); Glycerol-3-phosphate acyltransferase

Genes in the diagram
GPAM

Metabolites
CDP-DG(20:5(5Z,8Z,11Z,14Z,17Z)/20:5(5Z,8Z,11Z,14Z,17Z)); Coenzyme A; Cytidine monophosphate; Cytidine triphosphate; Dihydroxyacetone phosphate; Glycerol 3-phosphate; Hydrogen Ion; LysoPA(22:5(4Z,7Z,10Z,13Z,16Z)/0:0); NAD; NADH; Osbondoyl-CoA; PA(22:5(4Z,7Z,10Z,13Z,16Z)/14:0); PG(16:0/16:0); Phosphate; Pyrophosphate; Tetradecanoyl-CoA ; Water

Summary
Cardiolipin (CL) is an important component of the inner mitochondrial membrane where it constitutes about 20% of the total lipid composition. It is essential for the optimal function of numerous enzymes that are involved in mitochondrial energy metabolism (Wikipedia). Cardiolipin biosynthesis occurs mainly in the mitochondria, but there also exists an alternative synthesis route for CDP-diacylglycerol that takes place in the endoplasmic reticulum. This second route may supplement this pathway. All membrane-localized enzymes are coloured dark green in the image. First, dihydroxyacetone phosphate (or glycerone phosphate) from glycolysis is used by the cytosolic enzyme glycerol-3-phosphate dehydrogenase [NAD(+)] to synthesize sn-glycerol 3-phosphate. Second, the mitochondrial outer membrane enzyme glycerol-3-phosphate acyltransferase esterifies an acyl-group to the sn-1 position of sn-glycerol 3-phosphate to form 1-acyl-sn-glycerol 3-phosphate (lysophosphatidic acid or LPA). Third, the enzyme 1-acyl-sn-glycerol-3-phosphate acyltransferase converts LPA into phosphatidic acid (PA or 1,2-diacyl-sn-glycerol 3-phosphate) by esterifying an acyl-group to the sn-2 position of the glycerol backbone. PA is then transferred to the inner mitochondrial membrane to continue cardiolipin synthesis. Fourth, magnesium-dependent phosphatidate cytidylyltransferase catalyzes the conversion of PA into CDP-diacylglycerol. Fifth, CDP-diacylglycerol--glycerol-3-phosphate 3-phosphatidyltransferase synthesizes phosphatidylglycerophosphate (PGP). Sixth, phosphatidylglycerophosphatase and protein-tyrosine phosphatase dephosphorylates PGP to form phosphatidylglycerol (PG). Last, cardiolipin synthase catalyzes the synthesis of cardiolipin by transferring a phosphatidyl group from a second CDP-diacylglycerol to PG. It requires a divalent metal cation cofactor.

References
PMID 16678169, PMID 21173190, PMID 22409430, PMID 18238778, PMID 24549054, PMID 7772607, PMID 14702039, PMID 17974005